Vitamin B6 metabolism in Lacticaseibacillus paracasei
Subsystem of Lactobacillus paracasei strain TK1501 (Tjmoutinho/Lactobacillus), a genome-scale metabolic model of Lacticaseibacillus paracasei. It holds 8 reactions and 6 genes.
The model file names no subsystems; reactions are grouped by the subsystem or pathway that their identifiers have in BiGG, VMH, KEGG or MetaCyc, so a group may be only a fragment of its pathway.

reaction | equation | compartment | EC | gene rule | PMID
rxn01331_c: D-erythrose 4-phosphate:NAD+ oxidoreductase | H2O + NAD + D-Erythrose4-phosphate -> NADH + 2 H+ + 4-Phosphoerythronate | cytosol | 1.2.1.72 | 1597_._127_._peg_._1401 or 1597_._127_._peg_._895 | -
rxn03951_c: NAD-dependent threonine 4-phosphate dehydrogenase | NAD + 4-(Phosphonooxy)-threonine <-> NADH + H+ + 2-Amino-3-oxo-4-phosphonooxybutyrate | cytosol | 1.1.1.262 | 1597_._127_._peg_._2718 or 1597_._127_._peg_._2718 | -
rxn05116_c: rxn05116 | H+ + 2-Amino-3-oxo-4-phosphonooxybutyrate -> CO2 + 3-Amino-2-oxopropyl phosphate | cytosol | - | 1597_._127_._peg_._2718 | -
rxn00124_c: ATP:pyridoxal 5'-phosphotransferase | ATP + Pyridoxal <-> ADP + Pyridoxal phosphate + H+ | cytosol | 2.7.1.35 | 1597_._127_._peg_._569 or 1597_._127_._peg_._2097 | -
rxn03446_c: O-Phospho-4-hydroxy-L-threonine phospho-lyase (adding water) | H2O + 4-(Phosphonooxy)-threonine -> Phosphate + 4-Hydroxy-L-threonine | cytosol | 4.2.3.1 | 1597_._127_._peg_._2098 | -
rxn01396_c: ATP:pyridoxine 5'-phosphotransferase | ATP + Pyridoxol <-> ADP + H+ + Pyridoxine phosphate | cytosol | 2.7.1.-, 2.7.1.35 | 1597_._127_._peg_._569 or 1597_._127_._peg_._2097 | -
rxn01807_c: ATP:pyridoxal 5'-phosphotransferase | ATP + PM <-> ADP + H+ + Pyridoxamine phosphate | cytosol | 2.7.1.35 | 1597_._127_._peg_._569 or 1597_._127_._peg_._2097 | -
rxn05144_c: Pyridoxal 5-phosphate synthase | L-Glutamine + Glyceraldehyde3-phosphate + D-Ribulose5-phosphate -> 3 H2O + Phosphate + Pyridoxal phosphate + L-Glutamate + H+ | cytosol | - | - | -

Genes: 1597_._127_._peg_._1401, 1597_._127_._peg_._895, 1597_._127_._peg_._2718, 1597_._127_._peg_._569, 1597_._127_._peg_._2097, 1597_._127_._peg_._2098